A KEGG organism pathway
Organism: Streptococcus vestibularis (Prokaryotes > Bacteria > Bacilli > Streptococcus)
Genes are placed on KEGG's reference pathway by orthology. The organism may not use every step.

## Reaction sequence 1
1) Acetyl-CoA <=> Acetyl phosphate. Acetyl-CoA + Orthophosphate <=> CoA + Acetyl phosphate (R00230, EC 2.3.1.8). Catalysed by phosphate acetyltransferase: pta (NCTC12167_01396).
2) Acetyl phosphate <=> Acetate. ATP + Acetate <=> ADP + Acetyl phosphate (R00315, EC 2.7.2.1). Catalysed by acetate kinase: ackA (NCTC12167_01795).

## Reaction sequence 2 (genes listed for only part of it)
1) CO2 + D-Ribulose 1,5-bisphosphate <=> 3-Phospho-D-glycerate. Reaction R00024. No gene is listed for this step.
2) 3-Phospho-D-glycerate <=> 3-Phospho-D-glyceroyl phosphate. ATP + 3-Phospho-D-glycerate <=> ADP + 3-Phospho-D-glyceroyl phosphate (R01512, EC 2.7.2.3). Catalysed by phosphoglycerate kinase: pgk (NCTC12167_01719).
3) 3-Phospho-D-glyceroyl phosphate <=> D-Glyceraldehyde 3-phosphate. D-Glyceraldehyde 3-phosphate + Orthophosphate + NAD+ <=> 3-Phospho-D-glyceroyl phosphate + NADH + H+ (R01061, EC 1.2.1.12). Catalysed by glyceraldehyde 3-phosphate dehydrogenase (phosphorylating): gapA (NCTC12167_01721).
4) D-Glyceraldehyde 3-phosphate <=> Glycerone phosphate (R01015, EC 5.3.1.1). Catalysed by triosephosphate isomerase (TIM): tpiA (NCTC12167_00531).
5) D-Glyceraldehyde 3-phosphate + Glycerone phosphate <=> D-Fructose 1,6-bisphosphate. D-Fructose 1,6-bisphosphate <=> Glycerone phosphate + D-Glyceraldehyde 3-phosphate (R01068, EC 4.1.2.13). Catalysed by fructose-bisphosphate aldolase, class II: fbaA (NCTC12167_01836).
6) D-Fructose 1,6-bisphosphate <=> D-Fructose 6-phosphate. Reaction R00762. No gene is listed for this step.
7) D-Fructose 6-phosphate + D-Glyceraldehyde 3-phosphate <=> D-Erythrose 4-phosphate + D-Xylulose 5-phosphate (R01067, EC 2.2.1.1). Catalysed by transketolase: tkt (NCTC12167_00337).
8) D-Erythrose 4-phosphate + Glycerone phosphate <=> Sedoheptulose 1,7-bisphosphate. Sedoheptulose 1,7-bisphosphate <=> Glycerone phosphate + D-Erythrose 4-phosphate (R01829, EC 4.1.2.13). Catalysed by fructose-bisphosphate aldolase, class II: fbaA.
9) From the product of step 7: D-Erythrose 4-phosphate + D-Fructose 6-phosphate <=> Sedoheptulose 7-phosphate + D-Glyceraldehyde 3-phosphate. Reaction R08575. No gene is listed for this step.
10) From the product of step 8: Sedoheptulose 1,7-bisphosphate <=> Sedoheptulose 7-phosphate. Reaction R01845. No gene is listed for this step.
11) Sedoheptulose 7-phosphate + D-Glyceraldehyde 3-phosphate <=> D-Ribose 5-phosphate + D-Xylulose 5-phosphate (R01641, EC 2.2.1.1). Catalysed by transketolase: tkt.
12) D-Ribose 5-phosphate <=> D-Ribulose 5-phosphate (R01056, EC 5.3.1.6). Catalysed by ribose 5-phosphate isomerase A: rpiA (NCTC12167_01042).
13) From the product of step 11: D-Xylulose 5-phosphate <=> D-Ribulose 5-phosphate. D-Ribulose 5-phosphate <=> D-Xylulose 5-phosphate (R01529, EC 5.1.3.1). Catalysed by ribulose-phosphate 3-epimerase: rpe (NCTC12167_01729).
14) D-Ribulose 5-phosphate <=> D-Ribulose 1,5-bisphosphate. Reaction R01523. No gene is listed for this step.

## Reaction sequence 3 (genes listed for only part of it)
1) beta-D-Glucose 6-phosphate <=> D-Glucono-1,5-lactone 6-phosphate. Reaction R02736 or R10907. No gene is listed for this step.
2) D-Glucono-1,5-lactone 6-phosphate <=> 6-Phospho-D-gluconate. Reaction R02035. No gene is listed for this step.
3) 6-Phospho-D-gluconate <=> D-Ribulose 5-phosphate. Reaction R01528 or R10221. No gene is listed for this step.
4) D-Ribulose 5-phosphate <=> D-Xylulose 5-phosphate. Reaction R01529 (rpe), as in step 13 of reaction sequence 2.
5) From the product of step 3: D-Ribulose 5-phosphate <=> D-Ribose 5-phosphate. Reaction R01056 (rpiA), as in step 12 of reaction sequence 2.
6) D-Ribose 5-phosphate + D-Xylulose 5-phosphate <=> Sedoheptulose 7-phosphate + D-Glyceraldehyde 3-phosphate. Reaction R01641 (tkt), as in step 11 of reaction sequence 2.
7) Sedoheptulose 7-phosphate + D-Glyceraldehyde 3-phosphate <=> D-Erythrose 4-phosphate + D-Fructose 6-phosphate. Reaction R08575. No gene is listed for this step.
8) D-Erythrose 4-phosphate + D-Xylulose 5-phosphate <=> D-Fructose 6-phosphate + D-Glyceraldehyde 3-phosphate. Reaction R01067 (tkt), as in step 7 of reaction sequence 2.
9) D-Fructose 6-phosphate <=> alpha-D-Glucose 6-phosphate. alpha-D-Glucose 6-phosphate <=> D-Fructose 6-phosphate (R13199, EC 5.3.1.9). Catalysed by glucose-6-phosphate isomerase: pgi (NCTC12167_00226).
10) alpha-D-Glucose 6-phosphate <=> beta-D-Glucose 6-phosphate (R02739, EC 5.3.1.9). Catalysed by glucose-6-phosphate isomerase: pgi.

## Further reactions
Acetyl-CoA <=> Malonyl-CoA. ATP + Acetyl-CoA + HCO3- <=> ADP + Orthophosphate + Malonyl-CoA (R00742, EC 6.4.1.2). Catalysed by acetyl-CoA carboxylase, biotin carboxylase subunit: accC (NCTC12167_00426); acetyl-CoA carboxylase carboxyl transferase subunit alpha: accA (NCTC12167_00428); acetyl-CoA carboxylase carboxyl transferase subunit beta: accD (NCTC12167_00427); acetyl-CoA carboxylase biotin carboxyl carrier protein: accB (NCTC12167_00424).
Catechol <=> 2-Hydroxymuconate semialdehyde. Catechol + Oxygen <=> 2-Hydroxymuconate semialdehyde (R00816, EC 1.13.11.2). Catalysed by catechol 2,3-dioxygenase: catE (NCTC12167_01288).
2-Hydroxymuconate <=> gamma-Oxalocrotonate (R03966, EC 5.3.2.6). Catalysed by 4-oxalocrotonate tautomerase: xylH (NCTC12167_01045).
Acetaldehyde <=> Acetyl-CoA. Acetaldehyde + CoA + NAD+ <=> Acetyl-CoA + NADH + H+ (R00228, EC 1.2.1.10). Catalysed by acetaldehyde dehydrogenase / alcohol dehydrogenase: adhE (NCTC12167_01827).
4-Methylcatechol <=> 2-Hydroxy-5-methyl-cis,cis-muconic semialdehyde. 4-Methylcatechol + Oxygen <=> 2-Hydroxy-5-methyl-cis,cis-muconic semialdehyde (R05295, EC 1.13.11.2). Catalysed by catechol 2,3-dioxygenase: catE.
2-Hydroxy-5-methyl-cis,cis-muconate <=> 2-Oxo-5-methyl-cis-muconate (R05389, EC 5.3.2.6). Catalysed by 4-oxalocrotonate tautomerase: xylH.
Phosphoenolpyruvate <=> Oxaloacetate. Orthophosphate + Oxaloacetate <=> H2O + Phosphoenolpyruvate + CO2 (R00345, EC 4.1.1.31). Catalysed by phosphoenolpyruvate carboxylase: ppc (NCTC12167_00759).
2-Oxoglutarate <=> Isocitrate. Isocitrate + NADP+ <=> 2-Oxoglutarate + CO2 + NADPH + H+ (R00267, EC 1.1.1.42). Catalysed by isocitrate dehydrogenase: tdh1 (NCTC12167_01201).
Isocitrate <=> cis-Aconitate. Isocitrate <=> cis-Aconitate + H2O (R01900, EC 4.2.1.3). Catalysed by aconitate hydratase A / 2-methylisocitrate dehydratase: acnA (NCTC12167_01203).
cis-Aconitate <=> Citrate. Citrate <=> cis-Aconitate + H2O (R01325, EC 4.2.1.3). Catalysed by aconitate hydratase A / 2-methylisocitrate dehydratase: acnA.
Oxaloacetate + Acetyl-CoA <=> Citrate. Citrate + CoA <=> Acetyl-CoA + H2O + Oxaloacetate (R00351, EC 2.3.3.5). Catalysed by 2-methylcitrate synthase: gltA (NCTC12167_01202).
Isocitrate <=> Oxalosuccinate. Isocitrate + NADP+ <=> Oxalosuccinate + NADPH + H+ (R01899, EC 1.1.1.42). Catalysed by isocitrate dehydrogenase: tdh1.
Oxalosuccinate <=> 2-Oxoglutarate. Oxalosuccinate <=> 2-Oxoglutarate + CO2 (R00268, EC 1.1.1.42). Catalysed by isocitrate dehydrogenase: tdh1.
2-Oxoglutarate <=> L-Glutamate. L-Glutamate + NADP+ + H2O <=> 2-Oxoglutarate + Ammonia + NADPH + H+ (R00248, EC 1.4.1.4). Catalysed by glutamate dehydrogenase (NADP+): gdhA (NCTC12167_00471).
Glycine <=> L-Serine. 5,10-Methylenetetrahydrofolate + Glycine + H2O <=> Tetrahydrofolate + L-Serine (R00945, EC 2.1.2.1). Catalysed by glycine hydroxymethyltransferase: glyA (NCTC12167_00795).
D-Glycerate <=> 2-Phospho-D-glycerate. D-Glycerate + ATP <=> 2-Phospho-D-glycerate + ADP (R08572, EC 2.7.1.165). Catalysed by glycerate 2-kinase: glxK (NCTC12167_00665).
2-Phospho-D-glycerate <=> Phosphoenolpyruvate. 2-Phospho-D-glycerate <=> Phosphoenolpyruvate + H2O (R00658, EC 4.2.1.11). Catalysed by enolase 1/2/3: eno (NCTC12167_00667).
Formate + Tetrahydrofolate <=> 10-Formyltetrahydrofolate. Tetrahydrofolate + Formate + ATP <=> ADP + Orthophosphate + 10-Formyltetrahydrofolate (R00943, EC 6.3.4.3). Catalysed by formate--tetrahydrofolate ligase: fhs (NCTC12167_00813).
10-Formyltetrahydrofolate <=> 5,10-Methenyltetrahydrofolate. 5,10-Methenyltetrahydrofolate + H2O <=> 10-Formyltetrahydrofolate + H+ (R01655, EC 3.5.4.9). Catalysed by methylenetetrahydrofolate dehydrogenase (NADP+) / methenyltetrahydrofolate cyclohydrolase: folD (NCTC12167_00644).
5,10-Methenyltetrahydrofolate <=> 5,10-Methylenetetrahydrofolate. 5,10-Methylenetetrahydrofolate + NADP+ <=> 5,10-Methenyltetrahydrofolate + NADPH (R01220, EC 1.5.1.5). Catalysed by methylenetetrahydrofolate dehydrogenase (NADP+) / methenyltetrahydrofolate cyclohydrolase: folD.
5,10-Methylenetetrahydrofolate <=> 5-Methyltetrahydrofolate. 5-Methyltetrahydrofolate + NAD+ <=> 5,10-Methylenetetrahydrofolate + NADH + H+ (R07168, EC 1.5.1.54). Catalysed by methylenetetrahydrofolate reductase (NADH): metF (NCTC12167_00808).
L-Aspartate <=> 4-Phospho-L-aspartate. ATP + L-Aspartate <=> ADP + 4-Phospho-L-aspartate (R00480, EC 2.7.2.4). Catalysed by aspartate kinase: lysC (NCTC12167_00414).
4-Phospho-L-aspartate <=> L-Aspartate 4-semialdehyde. L-Aspartate 4-semialdehyde + Orthophosphate + NADP+ <=> 4-Phospho-L-aspartate + NADPH + H+ (R02291, EC 1.2.1.11). Catalysed by aspartate-semialdehyde dehydrogenase: asd (NCTC12167_01234).
D-Fructose 6-phosphate <=> D-Fructose 1,6-bisphosphate. ATP + D-Fructose 6-phosphate <=> ADP + D-Fructose 1,6-bisphosphate (R00756, EC 2.7.1.11). Catalysed by 6-phosphofructokinase 1: pfkA (NCTC12167_01119).
(Z)-But-2-ene-1,2,3-tricarboxylate <=> (2S,3R)-3-Hydroxybutane-1,2,3-tricarboxylate. (2S,3R)-3-Hydroxybutane-1,2,3-tricarboxylate <=> (Z)-But-2-ene-1,2,3-tricarboxylate + H2O (R04425, EC 4.2.1.99). Catalysed by aconitate hydratase A / 2-methylisocitrate dehydratase: acnA.
Pyruvate <=> Phosphoenolpyruvate. ATP + Pyruvate <=> ADP + Phosphoenolpyruvate (R00200, EC 2.7.1.40). Catalysed by pyruvate kinase: pyk (NCTC12167_01118).
Pyruvate <=> Acetyl-CoA. Pyruvate + CoA + NAD+ <=> Acetyl-CoA + CO2 + NADH + H+ (R00209, EC 1.2.1.104). Catalysed by pyruvate dehydrogenase E1 component subunit alpha: pdhA (NCTC12167_01000); pyruvate dehydrogenase E1 component subunit beta: acoB (NCTC12167_00999); dihydrolipoyl dehydrogenase: lpd (NCTC12167_00997); pyruvate dehydrogenase E2 component (dihydrolipoyllysine-residue acetyltransferase): acoC (NCTC12167_00998).
Pyruvate <=> Acetyl-CoA. Acetyl-CoA + Formate <=> CoA + Pyruvate (R00212, EC 2.3.1.54). Catalysed by formate C-acetyltransferase: pfl (NCTC12167_01612).
2-Oxoglutarate <=> Succinyl-CoA. 2-Oxoglutarate + CoA + NAD+ <=> Succinyl-CoA + CO2 + NADH + H+ (R08549, EC 1.2.1.105). Catalysed by dihydrolipoyl dehydrogenase: lpd.
3-Phospho-D-glycerate <=> 3-Phosphonooxypyruvate. 3-Phospho-D-glycerate + NAD+ <=> 3-Phosphonooxypyruvate + NADH + H+ (R01513, EC 1.1.1.95). Catalysed by D-3-phosphoglycerate dehydrogenase / 2-oxoglutarate reductase: serA (NCTC12167_01456).
D-Glyceraldehyde 3-phosphate <=> 3-Phospho-D-glycerate. D-Glyceraldehyde 3-phosphate + NADP+ + H2O <=> 3-Phospho-D-glycerate + NADPH + H+ (R01058, EC 1.2.1.9). Catalysed by glyceraldehyde-3-phosphate dehydrogenase (NADP+): gapN (NCTC12167_01198).
D-Ribose 5-phosphate <=> 5-Phospho-alpha-D-ribose 1-diphosphate. ATP + D-Ribose 5-phosphate <=> AMP + 5-Phospho-alpha-D-ribose 1-diphosphate (R01049, EC 2.7.6.1). Catalysed by ribose-phosphate pyrophosphokinase: prsA1 (NCTC12167_00044), prsA2 (NCTC12167_01401).
L-Serine <=> O-Acetyl-L-serine. L-Serine + Acetyl-CoA <=> O-Acetyl-L-serine + CoA (R00586, EC 2.3.1.30). Catalysed by serine O-acetyltransferase: cysE1 (NCTC12167_00113).
Hydrogen sulfide + O-Acetyl-L-serine <=> Acetate + L-Cysteine. O-Acetyl-L-serine + Hydrogen sulfide <=> L-Cysteine + Acetate (R00897, EC 2.5.1.47). Catalysed by cysteine synthase: cysM1 (NCTC12167_00390).
L-Serine <=> 5,10-Methylenetetrahydromethanopterin. L-Serine + 5,6,7,8-Tetrahydromethanopterin <=> 5,10-Methylenetetrahydromethanopterin + Glycine + H2O (R09099, EC 2.1.2.1). Catalysed by glycine hydroxymethyltransferase: glyA.
2-Phospho-D-glycerate <=> 3-Phospho-D-glycerate (R01518, EC 5.4.2.11). Catalysed by 2,3-bisphosphoglycerate-dependent phosphoglycerate mutase: gpmA_2 (NCTC12167_01126), gpmA_3 (NCTC12167_01129); 2,3-bisphosphoglycerate-dependent phosphoglycerate mutase: pgm (NCTC12167_01015).
alpha-D-Glucose 6-phosphate <=> beta-D-Fructose 6-phosphate (R02740, EC 5.3.1.9). Catalysed by glucose-6-phosphate isomerase: pgi.
2,3-Dihydroxytoluene <=> 2-Hydroxy-6-keto-2,4-heptadienoate. 2,3-Dihydroxytoluene + Oxygen <=> 2-Hydroxy-6-keto-2,4-heptadienoate (R04089, EC 1.13.11.2). Catalysed by catechol 2,3-dioxygenase: catE.
L-Aspartate 4-semialdehyde <=> (2S,4S)-4-Hydroxy-2,3,4,5-tetrahydrodipicolinate. L-Aspartate 4-semialdehyde + Pyruvate <=> (2S,4S)-4-Hydroxy-2,3,4,5-tetrahydrodipicolinate + H2O (R10147, EC 4.3.3.7). Catalysed by 4-hydroxy-tetrahydrodipicolinate synthase: dapA (NCTC12167_01233).
Urea <=> HCO3- + Ammonia. Urea + 2 H2O <=> HCO3- + 2 Ammonia (R13420, EC 3.5.1.5). Catalysed by urease subunit alpha: ureC (NCTC12167_00318); urease subunit beta: ureB (NCTC12167_00317); urease subunit gamma: ureA (NCTC12167_00316).
Ammonia <=> L-Glutamine. ATP + L-Glutamate + Ammonia <=> ADP + Orthophosphate + L-Glutamine (R00253, EC 6.3.1.2). Catalysed by glutamine synthetase: gnlA (NCTC12167_01716).
3'-Phosphoadenylyl sulfate <=> Adenylyl sulfate. 3'-Phosphoadenylyl sulfate + H2O <=> Adenylyl sulfate + Orthophosphate (R00508, EC 3.1.3.7). Catalysed by bifunctional oligoribonuclease and PAP phosphatase NrnA: nrnA (NCTC12167_00788).
O-Succinyl-L-homoserine + Hydrogen sulfide <=> L-Homocysteine + Succinate (R01288, EC 2.5.1.48). Catalysed by cystathionine gamma-synthase: metB (NCTC12167_00378).
Thiosulfate <=> Sulfite. Thiosulfate + Cyanide ion <=> Sulfite + Thiocyanate (R01931, EC 2.8.1.1). Catalysed by thiosulfate sulfurtransferase: pspE (NCTC12167_00902).
D-Glucose 1-phosphate <=> UDP-glucose. UTP + D-Glucose 1-phosphate <=> Diphosphate + UDP-glucose (R00289, EC 2.7.7.9). Catalysed by UTP--glucose-1-phosphate uridylyltransferase: galU (NCTC12167_01772).
O-Phospho-L-serine <=> L-Serine. O-Phospho-L-serine + H2O <=> L-Serine + Orthophosphate (R00582, EC 3.1.3.3). Catalysed by phosphoserine phosphatase: serB (NCTC12167_01446).
Ethanol <=> Acetaldehyde. Ethanol + NAD+ <=> Acetaldehyde + NADH + H+ (R00754, EC 1.1.1.1). Catalysed by acetaldehyde dehydrogenase / alcohol dehydrogenase: adhE; alcohol dehydrogenase, propanol-preferring: adhA (NCTC12167_00866).
D-Fructose 1-phosphate <=> Glycerone phosphate. D-Fructose 1-phosphate <=> Glycerone phosphate + D-Glyceraldehyde (R02568, EC 4.1.2.13). Catalysed by fructose-bisphosphate aldolase, class II: fbaA.
alpha-D-Glucose <=> beta-D-Glucose (R01602, EC 5.1.3.3). Catalysed by aldose 1-epimerase: galM (NCTC12167_01346).
beta-D-Glucose <=> beta-D-Glucose 6-phosphate. ATP + beta-D-Glucose <=> ADP + beta-D-Glucose 6-phosphate (R01600, EC 2.7.1.2). Catalysed by glucokinase: glk (NCTC12167_00768).
alpha-D-Glucose <=> alpha-D-Glucose 6-phosphate. ATP + alpha-D-Glucose <=> ADP + alpha-D-Glucose 6-phosphate (R01786, EC 2.7.1.2). Catalysed by glucokinase: glk.
D-Glucose 1-phosphate <=> alpha-D-Glucose 6-phosphate (R00959, EC 5.4.2.2). Catalysed by phosphoglucomutase: manB (NCTC12167_00809).
Butanal <=> Butanoyl-CoA. Butanal + CoA + NAD+ <=> Butanoyl-CoA + NADH + H+ (R01172, EC 1.2.1.10). Catalysed by acetaldehyde dehydrogenase / alcohol dehydrogenase: adhE.
Benzoyl phosphate <=> Benzoate. Benzoyl phosphate + H2O <=> Benzoate + Orthophosphate (R01421, EC 3.6.1.7). Catalysed by acylphosphatase: acyP (NCTC12167_00283).
L-Homoserine <=> O-Phospho-L-homoserine. ATP + L-Homoserine <=> ADP + O-Phospho-L-homoserine (R01771, EC 2.7.1.39). Catalysed by homoserine kinase: thrB (NCTC12167_00511).
O-Phospho-L-homoserine <=> L-Threonine. O-Phospho-L-homoserine + H2O <=> L-Threonine + Orthophosphate (R01466, EC 4.2.3.1). Catalysed by threonine synthase: thrC (NCTC12167_01826).
L-Homoserine <=> L-Aspartate 4-semialdehyde. L-Homoserine + NAD+ <=> L-Aspartate 4-semialdehyde + NADH + H+ (R01773, EC 1.1.1.3). Catalysed by homoserine dehydrogenase: hom (NCTC12167_00510).
L-Homoserine <=> L-Aspartate 4-semialdehyde. L-Homoserine + NADP+ <=> L-Aspartate 4-semialdehyde + NADPH + H+ (R01775, EC 1.1.1.3). Catalysed by homoserine dehydrogenase: hom.
L-Homoserine <=> O-Succinyl-L-homoserine. Succinyl-CoA + L-Homoserine <=> CoA + O-Succinyl-L-homoserine (R01777, EC 2.3.1.46). Catalysed by homoserine O-succinyltransferase/O-acetyltransferase: metA (NCTC12167_01145).
(S)-Lactate <=> Pyruvate. (S)-Lactate + NAD+ <=> Pyruvate + NADH + H+ (R00703, EC 1.1.1.27). Catalysed by L-lactate dehydrogenase: NCTC12167_00686, ldhA (NCTC12167_01218).
(S)-Lactate <=> (S)-Malate. (S)-Malate <=> (S)-Lactate + CO2 (R11074, EC 4.1.1.101). Catalysed by malolactic enzyme: mleS (NCTC12167_01602).
N-Succinyl-LL-2,6-diaminoheptanedioate <=> LL-2,6-Diaminoheptanedioate. N-Succinyl-LL-2,6-diaminoheptanedioate + H2O <=> Succinate + LL-2,6-Diaminoheptanedioate (R02734, EC 3.5.1.18). Catalysed by succinyl-diaminopimelate desuccinylase: dapE (NCTC12167_00328).
meso-2,6-Diaminoheptanedioate <=> L-Lysine. meso-2,6-Diaminoheptanedioate <=> L-Lysine + CO2 (R00451, EC 4.1.1.20). Catalysed by diaminopimelate decarboxylase: lysA (NCTC12167_00290).
D-Fructose <=> D-Fructose 1-phosphate. Protein N(pi)-phospho-L-histidine + D-Fructose <=> Protein histidine + D-Fructose 1-phosphate (R03232, EC 2.7.1.202). Catalysed by fructose PTS system EIIBC or EIIC component: fruA (NCTC12167_00451).
O-Phospho-L-serine <=> 3-Phosphonooxypyruvate. O-Phospho-L-serine + 2-Oxoglutarate <=> 3-Phosphonooxypyruvate + L-Glutamate (R04173, EC 2.6.1.52). Catalysed by phosphoserine aminotransferase: serC (NCTC12167_01458).
2,3,4,5-Tetrahydrodipicolinate <=> (2S,4S)-4-Hydroxy-2,3,4,5-tetrahydrodipicolinate. 2,3,4,5-Tetrahydrodipicolinate + NAD+ + H2O <=> (2S,4S)-4-Hydroxy-2,3,4,5-tetrahydrodipicolinate + NADH + H+ (R04198, EC 1.17.1.8). Catalysed by 4-hydroxy-tetrahydrodipicolinate reductase: dapB (NCTC12167_00465).
2,3,4,5-Tetrahydrodipicolinate <=> (2S,4S)-4-Hydroxy-2,3,4,5-tetrahydrodipicolinate. 2,3,4,5-Tetrahydrodipicolinate + NADP+ + H2O <=> (2S,4S)-4-Hydroxy-2,3,4,5-tetrahydrodipicolinate + NADPH + H+ (R04199, EC 1.17.1.8). Catalysed by 4-hydroxy-tetrahydrodipicolinate reductase: dapB.
2,3,4,5-Tetrahydrodipicolinate <=> N-Succinyl-2-L-amino-6-oxoheptanedioate. Succinyl-CoA + 2,3,4,5-Tetrahydrodipicolinate + H2O <=> CoA + N-Succinyl-2-L-amino-6-oxoheptanedioate (R04365, EC 2.3.1.117). Catalysed by 2,3,4,5-tetrahydropyridine-2,6-dicarboxylate N-succinyltransferase: dapD (NCTC12167_01776).
N-Succinyl-LL-2,6-diaminoheptanedioate <=> N-Succinyl-2-L-amino-6-oxoheptanedioate. N-Succinyl-LL-2,6-diaminoheptanedioate + 2-Oxoglutarate <=> N-Succinyl-2-L-amino-6-oxoheptanedioate + L-Glutamate (R04475, EC 2.6.1.17). Catalysed by acetylornithine/N-succinyldiaminopimelate aminotransferase: argD (NCTC12167_00508).
3-Sulfocatechol <=> 2-Hydroxymuconate. 3-Sulfocatechol + Oxygen + H2O <=> 2-Hydroxymuconate + Sulfite (R07795, EC 1.13.11.2). Catalysed by catechol 2,3-dioxygenase: catE.
trans-3-Chloro-2-propene-1-ol <=> trans-3-Chloroallyl aldehyde. trans-3-Chloro-2-propene-1-ol + NAD+ <=> trans-3-Chloroallyl aldehyde + NADH + H+ (R05233, EC 1.1.1.1). Catalysed by acetaldehyde dehydrogenase / alcohol dehydrogenase: adhE; alcohol dehydrogenase, propanol-preferring: adhA.
cis-3-Chloro-2-propene-1-ol <=> cis-3-Chloroallyl aldehyde. cis-3-Chloro-2-propene-1-ol + NAD+ <=> cis-3-Chloroallyl aldehyde + NADH + H+ (R05234, EC 1.1.1.1). Catalysed by acetaldehyde dehydrogenase / alcohol dehydrogenase: adhE; alcohol dehydrogenase, propanol-preferring: adhA.
3-Vinylcatechol <=> 2-Hydroxy-6-oxoocta-2,4,7-trienoate. 3-Vinylcatechol + Oxygen <=> 2-Hydroxy-6-oxoocta-2,4,7-trienoate (R05404, EC 1.13.11.2). Catalysed by catechol 2,3-dioxygenase: catE.
4-Chlorocatechol <=> 5-Chloro-2-hydroxymuconic semialdehyde. 4-Chlorocatechol + Oxygen <=> 5-Chloro-2-hydroxymuconic semialdehyde (R05406, EC 1.13.11.2). Catalysed by catechol 2,3-dioxygenase: catE.
1-Hydroxymethylnaphthalene <=> 1-Naphthaldehyde. 1-Hydroxymethylnaphthalene + NAD+ <=> 1-Naphthaldehyde + NADH + H+ (R06917, EC 1.1.1.1). Catalysed by acetaldehyde dehydrogenase / alcohol dehydrogenase: adhE; alcohol dehydrogenase, propanol-preferring: adhA.
(2-Naphthyl)methanol <=> 2-Naphthaldehyde. (2-Naphthyl)methanol + NAD+ <=> 2-Naphthaldehyde + NADH + H+ (R06927, EC 1.1.1.1). Catalysed by acetaldehyde dehydrogenase / alcohol dehydrogenase: adhE; alcohol dehydrogenase, propanol-preferring: adhA.
scyllo-Inositol <=> 2,4,6/3,5-Pentahydroxycyclohexanone. scyllo-Inositol + NADP+ <=> 2,4,6/3,5-Pentahydroxycyclohexanone + NADPH + H+ (R09954, EC 1.1.1.-). Catalysed by scyllo-inositol 2-dehydrogenase (NADP+): afr (NCTC12167_00632).

The pathway described above: Microbial metabolism in diverse environments - Streptococcus vestibularis
KEGG pathway svb01120
Class: Pathway map

## Modules complete in this genome
Phosphate acetyltransferase-acetate kinase pathway, acetyl-CoA => acetate (M00579)
